Pathway: Xylene degradation - Rhodococcus sp. DN22
KEGG pathway rhoo00622
Organism: Rhodococcus sp. DN22 (Prokaryotes > Bacteria > Actinomycetota > Rhodococcus)
Projected from a reference pathway through KEGG orthologs, so not all of it need apply to this organism.
Only part of this genome's gene assignments is listed here.
Class: Metabolism > Xenobiotics biodegradation and metabolism

## Reactions
2-Hydroxy-2,4-pentadienoate => 4-Hydroxy-2-oxopentanoate. 2-Hydroxy-2,4-pentadienoate + H2O <=> 4-Hydroxy-2-oxopentanoate (R02601, EC 4.2.1.80). Catalysed by 2-keto-4-pentenoate hydratase: RA302_03950, RA302_28185.
4-Hydroxy-2-oxopentanoate => Pyruvate + Acetaldehyde. Acetaldehyde + Pyruvate <=> 4-Hydroxy-2-oxopentanoate (R00750, EC 4.1.3.39). Catalysed by 4-hydroxy 2-oxovalerate aldolase: dmpG (RA302_03960), dmpG (RA302_28195).
2-Hydroxy-5-methyl-cis,cis-muconic semialdehyde => 2-Hydroxy-5-methyl-cis,cis-muconate. 2-Hydroxy-5-methyl-cis,cis-muconic semialdehyde + NAD+ + H2O <=> 2-Hydroxy-5-methyl-cis,cis-muconate + NADH + H+ (R05353, EC 1.2.1.85). Catalysed by aminomuconate-semialdehyde/2-hydroxymuconate-6-semialdehyde dehydrogenase: RA302_02490.
2-Oxo-5-methyl-cis-muconate => 2-Hydroxy-cis-hex-2,4-dienoate. 2-Oxo-5-methyl-cis-muconate <=> 2-Hydroxy-cis-hex-2,4-dienoate + CO2 (R05374, EC 4.1.1.77). Catalysed by 2-oxo-3-hexenedioate decarboxylase: RA302_02495.
